Pantothenate and CoA biosynthesis in an organism or community that the file does not name
Subsystem of 1496.2358.PATRIC.KEGGprot.bhi (csbl/cdifficile_diet_interactions), a genome-scale metabolic model of an organism or community that the file does not name. It holds 14 reactions and 13 genes.
The model file names no subsystems; reactions are grouped by the subsystem or pathway that their identifiers have in BiGG, VMH, KEGG or MetaCyc, so a group may be only a fragment of its pathway.
Identifiers like cdf:CD630_01880 are KEGG genes, often of other species, which seem to stand in for this genome's matching genes.

1. (R)-Pantoate:NADP+ 2-oxidoreductase, EC 1.1.1.169
   Pantoate + NADP ⇌ 2-Dehydropantoate + NADPH + H+  (cytosol)
   Genes: cdf:CD630_01880

2. 3-CH3-2-OXOBUTANOATE-OH-CH3-XFER-RXN, EC 2.1.2.11
   H2O + 3-Methyl-2-oxobutanoate + 5-10-Methylenetetrahydrofolate ⇌ Tetrahydrofolate + 2-Dehydropantoate  (cytosol)
   Genes: cdf:CD630_15130

3. Acetolactate Synthase, EC 2.2.1.6
   2 Pyruvate + H+ → ALCTT + CO2  (cytosol)
   Genes: cdf:CD630_15660

4. 2,3-Dihydroxy-3-Methylbutanoate:Nadp+ Oxidoreductase (Isomerizing), EC 1.1.1.86
   NADPH + H+ + ALCTT ⇌ NADP + 2,3-Dihydroxy-isovalerate  (cytosol)
   Genes: cdc:CD196_1436

5. 2,3-Dihydroxy-3-methylbutanoate hydro-lyase, EC 4.2.1.9
   2,3-Dihydroxy-isovalerate → 3-Methyl-2-oxobutanoate + H2O  (cytosol)
   Genes: cdc:CD196_1884

6. CoA:apo-[acyl-carrier-protein] pantetheinephosphotransferase, EC 2.7.8.-, 2.7.8.7
   apo-ACP + CoA ⇌ Adenosine 3-5-bisphosphate + ACP  (cytosol)
   Genes: ahg:AHOG_18560 or cdc:CD196_3256

7. ATP:pantothenate 4'-phosphotransferase, EC 2.7.1.33, 2.7.1.34
   Pantetheine + ATP ⇌ Phosphopantetheine + ADP + H+  (cytosol)
   Genes: cdc:CD196_3346

8. Pantetheine-Phosphate Adenylyltransferase, EC 2.7.7.3
   Phosphopantetheine + ATP → Dephospho-CoA + PPi  (cytosol)
   Genes: cdf:CD630_25580

9. Dephospho-Coa Kinase, EC 2.7.1.24
   ATP + Dephospho-CoA → ADP + CoA + H+  (cytosol)
   Genes: svi:Svir_25920 or cdf:CD630_11290

10. ATP:pantothenate 4'-phosphotransferase, EC 2.7.1.33
   N-Pantothenoylcysteine + ATP ⇌ ADP + H+ + (R)-4'-Phosphopantothenoyl-L-cysteine  (cytosol)
   Genes: cdc:CD196_3346

11. N-[(R)-4'-Phosphopantothenoyl]-L-cysteine carboxy-lyase, EC 4.1.1.36
   (R)-4'-Phosphopantothenoyl-L-cysteine + H+ → CO2 + Phosphopantetheine  (cytosol)
   Genes: gac:GACE_1883 or cdf:CD630_25870

12. ATP:pantothenate 4-phosphotransferase
   PAN [extracellular] + H2O [cytosol] + ATP [cytosol] → ADP [cytosol] + Phosphate [cytosol] + H+ [cytosol] + PAN [cytosol]

13. ATP:pantothenate 4'-phosphotransferase, EC 2.7.1.33
   ATP + PAN ⇌ ADP + H+ + 4-phosphopantothenate  (cytosol)
   Genes: cdc:CD196_3346

14. (R)-4'-Phosphopantothenate:L-Cysteine Ligase, EC 6.3.2.5
   4-phosphopantothenate + CTP + L-Cysteine → PPi + CMP + 2 H+ + (R)-4'-Phosphopantothenoyl-L-cysteine  (cytosol)
   Genes: gac:GACE_1883 or cdf:CD630_25870